starch synthesis in an organism or community that the file does not name
Subsystem of Model Exported from COBRA Toolbox (emilpaulitz/PCM), a genome-scale metabolic model of an organism or community that the file does not name. It holds 14 reactions and 8 genes.

- Adenosine 5-triphosphate + H+, proton + Glucose 1-phosphate + 0.208739 prot_G00335 + 0.227572 prot_G00494 → Diphosphate, Pyrophosphate + ADP-Glucose in the chloroplast. G1P adenylyltransferase (EC 2.7.7.27), encoded by ATBur_0_1G14460 and ATBur_0_2G21300. Rhea 12120, 12121; KEGG R00948; MetaNetX MNXR145051.
- H2O, water + ADP-Glucose + 0.0611186 prot_G00759 → Adenosine 5-diphosphate + H+, proton + Starch, X+1 glucose units in the chloroplast. starch synthase (EC 2.4.1.21), encoded by ATBur_0_3G10200. KEGG R06049.
- Adenosine 5-triphosphate + H+, proton + Glucose 1-phosphate + 0.208739 prot_G00335 + 0.225373 prot_G01273 → Diphosphate, Pyrophosphate + ADP-Glucose in the chloroplast. G1P adenylyltransferase (EC 2.7.7.27), encoded by ATBur_0_1G14460 and ATBur_0_5G26870. Rhea 12120, 12121; KEGG R00948; MetaNetX MNXR145051.
- H2O, water + ADP-Glucose + 0.0502819 prot_G01297 → Adenosine 5-diphosphate + H+, proton + Starch, X+1 glucose units in the chloroplast. starch synthase (EC 2.4.1.21), encoded by ATBur_0_5G31090. KEGG R06049.
- Adenosine 5-triphosphate + H+, proton + Glucose 1-phosphate + 0.227572 prot_G00494 + 0.220467 prot_G01557 → Diphosphate, Pyrophosphate + ADP-Glucose in the chloroplast. G1P adenylyltransferase (EC 2.7.7.27), encoded by ATBur_0_2G21300 and ATBur_0_5G47410. Rhea 12120, 12121; KEGG R00948; MetaNetX MNXR145051.
- ADP-Glucose + 0.0611186 prot_G00759 + Starch, X+1 glucose units → Adenosine 5-diphosphate + H+, proton + Starch, X+2 glucose units in the chloroplast. starch synthase (EC 2.4.1.21), encoded by ATBur_0_3G10200. KEGG R06049.
- Adenosine 5-triphosphate + H+, proton + Glucose 1-phosphate + 0.225373 prot_G01273 + 0.220467 prot_G01557 → Diphosphate, Pyrophosphate + ADP-Glucose in the chloroplast. G1P adenylyltransferase (EC 2.7.7.27), encoded by ATBur_0_5G26870 and ATBur_0_5G47410. Rhea 12120, 12121; KEGG R00948; MetaNetX MNXR145051.
- ADP-Glucose + 0.0502819 prot_G01297 + Starch, X+1 glucose units → Adenosine 5-diphosphate + H+, proton + Starch, X+2 glucose units in the chloroplast. starch synthase (EC 2.4.1.21), encoded by ATBur_0_5G31090. KEGG R06049.
- Adenosine 5-triphosphate + H+, proton + Glucose 1-phosphate + 0.208739 prot_G00335 + 0.268301 prot_P55230 → Diphosphate, Pyrophosphate + ADP-Glucose in the chloroplast. G1P adenylyltransferase (EC 2.7.7.27), encoded by ATBur_0_1G14460 and At1g27680. Rhea 12120, 12121; KEGG R00948; MetaNetX MNXR145051.
- ADP-Glucose + 0.0611186 prot_G00759 + Starch, X+2 glucose units → Adenosine 5-diphosphate + H+, proton + Starch, X+3 glucose units in the chloroplast. starch synthase (EC 2.4.1.21), encoded by ATBur_0_3G10200. KEGG R06049.
- Adenosine 5-triphosphate + H+, proton + Glucose 1-phosphate + 0.220467 prot_G01557 + 0.268301 prot_P55230 → Diphosphate, Pyrophosphate + ADP-Glucose in the chloroplast. G1P adenylyltransferase (EC 2.7.7.27), encoded by ATBur_0_5G47410 and At1g27680. Rhea 12120, 12121; KEGG R00948; MetaNetX MNXR145051.
- ADP-Glucose + 0.0502819 prot_G01297 + Starch, X+2 glucose units → Adenosine 5-diphosphate + H+, proton + Starch, X+3 glucose units in the chloroplast. starch synthase (EC 2.4.1.21), encoded by ATBur_0_5G31090. KEGG R06049.
- beta-D-glucose 6-phosphate + 0.0396092 prot_G01426 → Glucose 1-phosphate in the chloroplast. Phosphoglucomutase (EC 5.4.2.2), encoded by ATBur_0_5G50720. KEGG R08639; MetaNetX MNXR145962.
- Glucose 1-phosphate + 0.116774 prot_G01426 → beta-D-glucose 6-phosphate in the chloroplast. Phosphoglucomutase (reversible) (EC 5.4.2.2), encoded by ATBur_0_5G50720. KEGG R08639; MetaNetX MNXR145962.

Genes: ATBur_0_1G14460, ATBur_0_2G21300, ATBur_0_5G26870, ATBur_0_5G47410, At1g27680, ATBur_0_5G50720, ATBur_0_3G10200, ATBur_0_5G31090